Biosynthesis of cofactors - Acinetobacter bereziniae (part 1 of 2)
KEGG pathway aber01240
Organism: Acinetobacter bereziniae (Prokaryotes > Bacteria > other Gammaproteobacteria > Acinetobacter)
The steps and any description are KEGG's general ones. This genome's genes are matched to them by orthology.
Class: Pathway map

[Heme biosynthesis, plants and bacteria, glutamate => heme (module M00121, complete in this genome)]
1. L-Glutamate => L-Glutamyl-tRNA(Glu). tRNA(Glu) + L-Glutamate + ATP <=> L-Glutamyl-tRNA(Glu) + Diphosphate + AMP (R05578, EC 6.1.1.17). Catalysed by glutamyl-tRNA synthetase: BSR55_01565.
2. L-Glutamyl-tRNA(Glu) => (S)-4-Amino-5-oxopentanoate. L-Glutamyl-tRNA(Glu) + NADPH + H+ <=> (S)-4-Amino-5-oxopentanoate + tRNA(Glu) + NADP+ (R04109, EC 1.2.1.70). Catalysed by glutamyl-tRNA reductase: BSR55_05130.
3. (S)-4-Amino-5-oxopentanoate => 5-Aminolevulinate. 5-Aminolevulinate <=> (S)-4-Amino-5-oxopentanoate (R02272, EC 5.4.3.8). Catalysed by glutamate-1-semialdehyde 2,1-aminomutase: BSR55_06980.
4. 5-Aminolevulinate => Porphobilinogen. 2 5-Aminolevulinate <=> Porphobilinogen + 2 H2O (R00036, EC 4.2.1.24). Catalysed by porphobilinogen synthase: BSR55_04255.
5. Porphobilinogen => Hydroxymethylbilane. 4 Porphobilinogen + H2O <=> Hydroxymethylbilane + 4 Ammonia (R00084, EC 2.5.1.61). Catalysed by hydroxymethylbilane synthase: BSR55_19970.
6. Hydroxymethylbilane => Uroporphyrinogen III. Hydroxymethylbilane <=> Uroporphyrinogen III + H2O (R03165, EC 4.2.1.75). Catalysed by uroporphyrinogen-III synthase: BSR55_19965.
7. Uroporphyrinogen III => Coproporphyrinogen III. Uroporphyrinogen III <=> Coproporphyrinogen III + 4 CO2 (R03197, EC 4.1.1.37). Catalysed by uroporphyrinogen decarboxylase: BSR55_14070.
8. Coproporphyrinogen III => Protoporphyrinogen IX. Coproporphyrinogen III + Oxygen <=> Protoporphyrinogen IX + 2 CO2 + 2 H2O (R03220, EC 1.3.3.3). Catalysed by coproporphyrinogen III oxidase: BSR55_02125. Alternatively: Coproporphyrinogen III + 2 S-Adenosyl-L-methionine <=> Protoporphyrinogen IX + 2 CO2 + 2 L-Methionine + 2 5'-Deoxyadenosine (R06895, EC 1.3.98.3). Catalysed by oxygen-independent coproporphyrinogen III oxidase: BSR55_02130.
9. Protoporphyrinogen IX => Protoporphyrin. Protoporphyrinogen IX + 3 Quinone <=> Protoporphyrin + 3 Hydroquinone (R09489, EC 1.3.5.3). Catalysed by menaquinone-dependent protoporphyrinogen oxidase: BSR55_08840. Alternatively: Protoporphyrinogen IX + 3 Acceptor <=> Protoporphyrin + 3 Reduced acceptor (R12605, EC 1.3.99.-). Catalysed by protoporphyrinogen IX oxidase: BSR55_17180.
10. Protoporphyrin => Heme. Protoporphyrin + Fe2+ <=> Heme + 2 H+ (R00310, EC 4.98.1.1). Catalysed by protoporphyrin/coproporphyrin ferrochelatase: BSR55_01975.

[Pimeloyl-ACP biosynthesis, BioC-BioH pathway, malonyl-ACP => pimeloyl-ACP (module M00572, complete in this genome)]
1. Malonyl-[acyl-carrier protein] => Malonyl-[acp] methyl ester. S-Adenosyl-L-methionine + Malonyl-[acyl-carrier protein] <=> S-Adenosyl-L-homocysteine + Malonyl-[acp] methyl ester (R09543, EC 2.1.1.197). Catalysed by malonyl-CoA O-methyltransferase: BSR55_18120.
2. Malonyl-[acp] methyl ester => 3-Ketoglutaryl-[acp] methyl ester. Malonyl-[acp] methyl ester + Malonyl-[acyl-carrier protein] <=> 3-Ketoglutaryl-[acp] methyl ester + CO2 + Acyl-carrier protein (R10115, EC 2.3.1.41). Catalysed by 3-oxoacyl-[acyl-carrier-protein] synthase I: BSR55_17175.
3. 3-Ketoglutaryl-[acp] methyl ester => 3-Hydroxyglutaryl-[acp] methyl ester. 3-Ketoglutaryl-[acp] methyl ester + NADPH + H+ <=> 3-Hydroxyglutaryl-[acp] methyl ester + NADP+ (R10116, EC 1.1.1.100). Catalysed by 3-oxoacyl-[acyl-carrier protein] reductase: BSR55_03545, BSR55_03550, BSR55_08070, BSR55_10825, BSR55_12425, BSR55_15455, BSR55_17975.
4. 3-Hydroxyglutaryl-[acp] methyl ester => Enoylglutaryl-[acp] methyl ester. 3-Hydroxyglutaryl-[acp] methyl ester <=> Enoylglutaryl-[acp] methyl ester + H2O (R10117, EC 4.2.1.59). Catalysed by 3-hydroxyacyl-[acyl-carrier-protein] dehydratase: BSR55_11870.
5. Enoylglutaryl-[acp] methyl ester => Glutaryl-[acp] methyl ester. Enoylglutaryl-[acp] methyl ester + NADPH + H+ <=> Glutaryl-[acp] methyl ester + NADP+ (R10118, EC 1.3.1.10). Catalysed by enoyl-[acyl-carrier protein] reductase I: BSR55_02730.
6. Glutaryl-[acp] methyl ester => 3-Ketopimeloyl-[acp] methyl ester. Glutaryl-[acp] methyl ester + Malonyl-[acyl-carrier protein] <=> 3-Ketopimeloyl-[acp] methyl ester + CO2 + Acyl-carrier protein (R10119, EC 2.3.1.41). Catalysed by 3-oxoacyl-[acyl-carrier-protein] synthase I: BSR55_17175.
7. 3-Ketopimeloyl-[acp] methyl ester => 3-Hydroxypimeloyl-[acp] methyl ester. 3-Ketopimeloyl-[acp] methyl ester + NADPH + H+ <=> 3-Hydroxypimeloyl-[acp] methyl ester + NADP+ (R10120, EC 1.1.1.100). Catalysed by 3-oxoacyl-[acyl-carrier protein] reductase: BSR55_03545, BSR55_03550, BSR55_08070, BSR55_10825, BSR55_12425, BSR55_15455, BSR55_17975.
8. 3-Hydroxypimeloyl-[acp] methyl ester => Enoylpimeloyl-[acp] methyl ester. 3-Hydroxypimeloyl-[acp] methyl ester <=> Enoylpimeloyl-[acp] methyl ester + H2O (R10121, EC 4.2.1.59). Catalysed by 3-hydroxyacyl-[acyl-carrier-protein] dehydratase: BSR55_11870.
9. Enoylpimeloyl-[acp] methyl ester => Pimeloyl-[acyl-carrier protein] methyl ester. Enoylpimeloyl-[acp] methyl ester + NADPH + H+ <=> Pimeloyl-[acyl-carrier protein] methyl ester + NADP+ (R10122, EC 1.3.1.10). Catalysed by enoyl-[acyl-carrier protein] reductase I: BSR55_02730.
10. Pimeloyl-[acyl-carrier protein] methyl ester => Pimeloyl-[acyl-carrier protein]. Pimeloyl-[acyl-carrier protein] methyl ester + H2O <=> Pimeloyl-[acyl-carrier protein] + Methanol (R09725, EC 3.1.1.85). Catalysed by pimeloyl-[acyl-carrier protein] methyl ester esterase: BSR55_18135.

[Siroheme biosynthesis, glutamyl-tRNA => siroheme (module M00846, complete in this genome)]
1. L-Glutamyl-tRNA(Glu) => (S)-4-Amino-5-oxopentanoate. Reaction R04109 (BSR55_05130), as in step 2 of module M00121.
2. (S)-4-Amino-5-oxopentanoate => 5-Aminolevulinate. Reaction R02272 (BSR55_06980), as in step 3 of module M00121.
3. 5-Aminolevulinate => Porphobilinogen. Reaction R00036 (BSR55_04255), as in step 4 of module M00121.
4. Porphobilinogen => Hydroxymethylbilane. Reaction R00084 (BSR55_19970), as in step 5 of module M00121.
5. Hydroxymethylbilane => Uroporphyrinogen III. Reaction R03165 (BSR55_19965), as in step 6 of module M00121.
6. Uroporphyrinogen III => Precorrin 2. 2 S-Adenosyl-L-methionine + Uroporphyrinogen III <=> 2 S-Adenosyl-L-homocysteine + Precorrin 2 (R03194, EC 2.1.1.107). Catalysed by uroporphyrin-III C-methyltransferase / precorrin-2 dehydrogenase / sirohydrochlorin ferrochelatase: BSR55_04955.
7. Precorrin 2 => Sirohydrochlorin. Precorrin 2 + NAD+ <=> Sirohydrochlorin + NADH + H+ (R03947, EC 1.3.1.76). Catalysed by uroporphyrin-III C-methyltransferase / precorrin-2 dehydrogenase / sirohydrochlorin ferrochelatase: BSR55_04955.
8. Sirohydrochlorin => Siroheme. Siroheme + 2 H+ <=> Fe2+ + Sirohydrochlorin (R02864, EC 4.99.1.4). Catalysed by uroporphyrin-III C-methyltransferase / precorrin-2 dehydrogenase / sirohydrochlorin ferrochelatase: BSR55_04955.

[Tetrahydrofolate biosynthesis, GTP => THF (module M00126, complete in this genome)]
1. GTP => Formamidopyrimidine nucleoside triphosphate. GTP + H2O <=> Formamidopyrimidine nucleoside triphosphate (R00428, EC 3.5.4.16). Catalysed by GTP cyclohydrolase IA: BSR55_13995.
2. Formamidopyrimidine nucleoside triphosphate => 2,5-Diaminopyrimidine nucleoside triphosphate. Formamidopyrimidine nucleoside triphosphate + H2O <=> 2,5-Diaminopyrimidine nucleoside triphosphate + Formate (R05046, EC 3.5.4.16). Catalysed by GTP cyclohydrolase IA: BSR55_13995.
3. 2,5-Diaminopyrimidine nucleoside triphosphate <=> 2,5-Diamino-6-(5'-triphosphoryl-3',4'-trihydroxy-2'-oxopentyl)-amino-4-oxopyrimidine (R05048, EC 3.5.4.16). Catalysed by GTP cyclohydrolase IA: BSR55_13995.
4. 2,5-Diamino-6-(5'-triphosphoryl-3',4'-trihydroxy-2'-oxopentyl)-amino-4-oxopyrimidine => 7,8-Dihydroneopterin 3'-triphosphate. 7,8-Dihydroneopterin 3'-triphosphate + H2O <=> 2,5-Diamino-6-(5'-triphosphoryl-3',4'-trihydroxy-2'-oxopentyl)-amino-4-oxopyrimidine (R04639, EC 3.5.4.16). Catalysed by GTP cyclohydrolase IA: BSR55_13995.
5. 7,8-Dihydroneopterin 3'-triphosphate => Dihydroneopterin phosphate. Reaction R04638. No gene is listed for this step.
6. Dihydroneopterin phosphate => 7,8-Dihydroneopterin. Reaction R04621. No gene is listed for this step.
  Alternative to steps 5-6: 7,8-Dihydroneopterin 3'-triphosphate => 7,8-Dihydroneopterin. 7,8-Dihydroneopterin 3'-triphosphate + 3 H2O <=> 7,8-Dihydroneopterin + 3 Orthophosphate (R04620, EC 3.1.3.1). Catalysed by alkaline phosphatase: BSR55_07855, BSR55_07860; alkaline phosphatase D: BSR55_05210.
7. 7,8-Dihydroneopterin => 6-(Hydroxymethyl)-7,8-dihydropterin. 7,8-Dihydroneopterin <=> Glycolaldehyde + 6-(Hydroxymethyl)-7,8-dihydropterin (R03504, EC 4.1.2.25). Catalysed by 7,8-dihydroneopterin aldolase/epimerase/oxygenase: BSR55_08915.
8. 6-(Hydroxymethyl)-7,8-dihydropterin => 6-Hydroxymethyl-7,8-dihydropterin diphosphate. ATP + 6-(Hydroxymethyl)-7,8-dihydropterin <=> AMP + 6-Hydroxymethyl-7,8-dihydropterin diphosphate (R03503, EC 2.7.6.3). Catalysed by 2-amino-4-hydroxy-6-hydroxymethyldihydropteridine diphosphokinase: BSR55_02995, BSR55_08920.
9. From the product of step 7: 6-(Hydroxymethyl)-7,8-dihydropterin => Dihydropteroate. 6-(Hydroxymethyl)-7,8-dihydropterin + 4-Aminobenzoate <=> Dihydropteroate + H2O (R03066, EC 2.5.1.15). Catalysed by dihydropteroate synthase: BSR55_15600.
10. From the product of step 8: 6-Hydroxymethyl-7,8-dihydropterin diphosphate => Dihydropteroate. 6-Hydroxymethyl-7,8-dihydropterin diphosphate + 4-Aminobenzoate <=> Diphosphate + Dihydropteroate (R03067, EC 2.5.1.15). Catalysed by dihydropteroate synthase: BSR55_15600.
11. Dihydropteroate => Dihydrofolate. ATP + Dihydropteroate + L-Glutamate <=> ADP + Orthophosphate + Dihydrofolate (R02237, EC 6.3.2.12, 6.3.2.17). Catalysed by dihydrofolate synthase / folylpolyglutamate synthase: BSR55_18025.
12. Dihydrofolate <=> Tetrahydrofolate. Tetrahydrofolate + NAD+ <=> Dihydrofolate + NADH + H+ (R00936, EC 1.5.1.3). Catalysed by dihydrofolate reductase: BSR55_17855. Alternatively: Tetrahydrofolate + NADP+ <=> Dihydrofolate + NADPH + H+ (R00939, EC 1.5.1.3). Catalysed by dihydrofolate reductase: BSR55_17855.

[Pyrimidine ribonucleotide biosynthesis, UMP => UDP/UTP,CDP/CTP (module M00052, complete in this genome)]
1. UMP <=> UDP. ATP + UMP <=> ADP + UDP (R00158, EC 2.7.4.22). Catalysed by uridylate kinase: BSR55_11915.
2. UDP <=> UTP. ATP + UDP <=> ADP + UTP (R00156, EC 2.7.4.6). Catalysed by nucleoside-diphosphate kinase: BSR55_02865.
3. UTP => CTP. ATP + UTP + Ammonia <=> ADP + Orthophosphate + CTP (R00571, EC 6.3.4.2). Catalysed by CTP synthase: BSR55_11500. Alternatively: ATP + UTP + L-Glutamine + H2O <=> ADP + Orthophosphate + CTP + L-Glutamate (R00573, EC 6.3.4.2). Catalysed by CTP synthase: BSR55_11500.
4. CTP <=> CDP. ATP + CDP <=> ADP + CTP (R00570, EC 2.7.4.6). Catalysed by nucleoside-diphosphate kinase: BSR55_02865.

[Pantothenate biosynthesis, valine/L-aspartate => pantothenate (module M00119, complete in this genome)]
1. L-Valine <=> 3-Methyl-2-oxobutanoic acid. L-Valine + 2-Oxoglutarate <=> 3-Methyl-2-oxobutanoic acid + L-Glutamate (R01214, EC 2.6.1.42). Catalysed by branched-chain amino acid aminotransferase: BSR55_03795.
2. 3-Methyl-2-oxobutanoic acid => 2-Dehydropantoate. 5,10-Methylenetetrahydrofolate + 3-Methyl-2-oxobutanoic acid + H2O <=> Tetrahydrofolate + 2-Dehydropantoate (R01226, EC 2.1.2.11). Catalysed by 3-methyl-2-oxobutanoate hydroxymethyltransferase: BSR55_03000.
3. 2-Dehydropantoate => (R)-Pantoate. (R)-Pantoate + NADP+ <=> 2-Dehydropantoate + NADPH + H+ (R02472, EC 1.1.1.169). Catalysed by 2-dehydropantoate 2-reductase: BSR55_08455.
4. New starting compound: L-Aspartate => beta-Alanine. L-Aspartate <=> beta-Alanine + CO2 (R00489, EC 4.1.1.11). Catalysed by aspartate 1-decarboxylase: BSR55_05075.
5. (R)-Pantoate + beta-Alanine => Pantothenate. ATP + (R)-Pantoate + beta-Alanine <=> AMP + Diphosphate + Pantothenate (R02473, EC 6.3.2.1). Catalysed by pantoate--beta-alanine ligase: BSR55_03005.

[Coenzyme A biosynthesis, pantothenate => CoA (module M00120, complete in this genome)]
1. Pantothenate => D-4'-Phosphopantothenate. ATP + Pantothenate <=> ADP + D-4'-Phosphopantothenate (R03018, EC 2.7.1.33). Catalysed by type III pantothenate kinase: BSR55_18200.
2. D-4'-Phosphopantothenate => (R)-4'-Phosphopantothenoyl-L-cysteine. CTP + D-4'-Phosphopantothenate + L-Cysteine <=> CMP + Diphosphate + (R)-4'-Phosphopantothenoyl-L-cysteine (R04231, EC 6.3.2.5). Catalysed by phosphopantothenoylcysteine decarboxylase / phosphopantothenate---cysteine ligase: BSR55_02665.
3. (R)-4'-Phosphopantothenoyl-L-cysteine => Pantetheine 4'-phosphate. (R)-4'-Phosphopantothenoyl-L-cysteine <=> Pantetheine 4'-phosphate + CO2 (R03269, EC 4.1.1.36). Catalysed by phosphopantothenoylcysteine decarboxylase / phosphopantothenate---cysteine ligase: BSR55_02665.
4. Pantetheine 4'-phosphate => Dephospho-CoA. ATP + Pantetheine 4'-phosphate <=> Diphosphate + Dephospho-CoA (R03035, EC 2.7.7.3). Catalysed by pantetheine-phosphate adenylyltransferase: BSR55_05180.
5. Dephospho-CoA => CoA. ATP + Dephospho-CoA <=> ADP + CoA (R00130, EC 2.7.1.24). Catalysed by dephospho-CoA kinase: BSR55_19530.

[Biotin biosynthesis, pimeloyl-ACP/CoA => biotin (module M00123, complete in this genome)]
1. Pimeloyl-[acyl-carrier protein] => 8-Amino-7-oxononanoate. Pimeloyl-[acyl-carrier protein] + L-Alanine <=> 8-Amino-7-oxononanoate + Acyl-carrier protein + CO2 (R10124, EC 2.3.1.47). Catalysed by 8-amino-7-oxononanoate synthase: BSR55_18125.
2. New starting compound: Pimeloyl-CoA => 8-Amino-7-oxononanoate. Pimeloyl-CoA + L-Alanine <=> 8-Amino-7-oxononanoate + CoA + CO2 (R03210, EC 2.3.1.47). Catalysed by 8-amino-7-oxononanoate synthase: BSR55_18125.
3. 8-Amino-7-oxononanoate => 7,8-Diaminononanoate. S-Adenosyl-L-methionine + 8-Amino-7-oxononanoate <=> S-Adenosyl-4-methylthio-2-oxobutanoate + 7,8-Diaminononanoate (R03231, EC 2.6.1.62). Catalysed by adenosylmethionine---8-amino-7-oxononanoate aminotransferase: BSR55_18130.
4. 7,8-Diaminononanoate => Dethiobiotin. ATP + 7,8-Diaminononanoate + CO2 <=> ADP + Orthophosphate + Dethiobiotin (R03182, EC 6.3.3.3). Catalysed by dethiobiotin synthetase: BSR55_18115.
5. Dethiobiotin => Biotin. Dethiobiotin + Sulfur donor + 2 S-Adenosyl-L-methionine + 2 e- + 2 H+ <=> Biotin + 2 L-Methionine + 2 5'-Deoxyadenosine (R01078, EC 2.8.1.6). Catalysed by biotin synthase: BSR55_12605.

[Adenine ribonucleotide biosynthesis, IMP => ADP,ATP (module M00049, complete in this genome)]
1. IMP => N6-(1,2-Dicarboxyethyl)-AMP. GTP + IMP + L-Aspartate <=> GDP + Orthophosphate + N6-(1,2-Dicarboxyethyl)-AMP (R01135, EC 6.3.4.4). Catalysed by adenylosuccinate synthase: BSR55_08650.
2. N6-(1,2-Dicarboxyethyl)-AMP => AMP. N6-(1,2-Dicarboxyethyl)-AMP <=> Fumarate + AMP (R01083, EC 4.3.2.2). Catalysed by adenylosuccinate lyase: BSR55_08310.
3. AMP => ADP. ATP + AMP <=> 2 ADP (R00127, EC 2.7.4.3). Catalysed by adenylate kinase: BSR55_15415.
4. ADP => ATP. ATP + NDP <=> ADP + Nucleoside triphosphate (R00331, EC 2.7.4.6). Catalysed by nucleoside-diphosphate kinase: BSR55_02865.

[Lipoic acid biosynthesis, plants and bacteria, octanoyl-ACP => dihydrolipoyl-E2/H (module M00881, complete in this genome)]
1. Octanoyl-[acp] => [Lipoyl-carrier protein E2]-N6-octanoyl-L-lysine. Octanoyl-[acp] + Lipoyl-carrier protein E2 <=> [Lipoyl-carrier protein E2]-N6-octanoyl-L-lysine + Acyl-carrier protein (R12427, EC 2.3.1.181). Catalysed by lipoyl(octanoyl) transferase: BSR55_05010.
2. [Lipoyl-carrier protein E2]-N6-octanoyl-L-lysine => Enzyme N6-(dihydrolipoyl)lysine. [Lipoyl-carrier protein E2]-N6-octanoyl-L-lysine + [Fe-S] cluster scaffold protein carrying a [4Fe-4S]2+ cluster + 2 S-Adenosyl-L-methionine + 2 Reduced [2Fe-2S] ferredoxin + 8 H+ <=> Enzyme N6-(dihydrolipoyl)lysine + [Fe-S] cluster scaffold protein + 2 Hydrogen sulfide + 4 Fe2+ + 2 L-Methionine + 2 5'-Deoxyadenosine + 2 Oxidized [2Fe-2S] ferredoxin (R12423, EC 2.8.1.8). Catalysed by lipoyl synthase: BSR55_14945, BSR55_16355.
3. From the substrate of step 1: Octanoyl-[acp] => [Glycine cleavage system H]-N6-octanoyl-L-lysine. Octanoyl-[acp] + Glycine cleavage system H <=> [Glycine cleavage system H]-N6-octanoyl-L-lysine + Acyl-carrier protein (R12428, EC 2.3.1.181). Catalysed by lipoyl(octanoyl) transferase: BSR55_05010.
4. [Glycine cleavage system H]-N6-octanoyl-L-lysine => Dihydrolipoylprotein. [Glycine cleavage system H]-N6-octanoyl-L-lysine + [Fe-S] cluster scaffold protein carrying a [4Fe-4S]2+ cluster + 2 S-Adenosyl-L-methionine + 2 Reduced [2Fe-2S] ferredoxin + 8 H+ <=> Dihydrolipoylprotein + [Fe-S] cluster scaffold protein + 2 Hydrogen sulfide + 4 Fe2+ + 2 L-Methionine + 2 5'-Deoxyadenosine + 2 Oxidized [2Fe-2S] ferredoxin (R12424, EC 2.8.1.8). Catalysed by lipoyl synthase: BSR55_14945, BSR55_16355.

[Glutathione biosynthesis, glutamate => glutathione (module M00118, complete in this genome)]
1. L-Glutamate => gamma-L-Glutamyl-L-cysteine. ATP + L-Glutamate + L-Cysteine <=> ADP + Orthophosphate + gamma-L-Glutamyl-L-cysteine (R00894, EC 6.3.2.2). Catalysed by glutamate---cysteine ligase: BSR55_20520.
2. gamma-L-Glutamyl-L-cysteine => Glutathione. ATP + gamma-L-Glutamyl-L-cysteine + Glycine <=> ADP + Orthophosphate + Glutathione (R00497, EC 6.3.2.3). Catalysed by glutathione synthase: BSR55_20375.

[Riboflavin biosynthesis, plants and bacteria, GTP => riboflavin/FMN/FAD (module M00125, partly present)]
1. GTP => 2,5-Diamino-6-(5-phospho-D-ribosylamino)pyrimidin-4(3H)-one. GTP + 4 H2O <=> Formate + 2,5-Diamino-6-(5-phospho-D-ribosylamino)pyrimidin-4(3H)-one + 2 Orthophosphate (R00425, EC 3.5.4.25). Catalysed by GTP cyclohydrolase II: BSR55_02135; 3,4-dihydroxy 2-butanone 4-phosphate synthase / GTP cyclohydrolase II: BSR55_20715.
2. 2,5-Diamino-6-(5-phospho-D-ribosylamino)pyrimidin-4(3H)-one => 5-Amino-6-(5'-phosphoribosylamino)uracil. 2,5-Diamino-6-(5-phospho-D-ribosylamino)pyrimidin-4(3H)-one + H2O <=> 5-Amino-6-(5'-phosphoribosylamino)uracil + Ammonia (R03459, EC 3.5.4.26). Catalysed by diaminohydroxyphosphoribosylaminopyrimidine deaminase / 5-amino-6-(5-phosphoribosylamino)uracil reductase: BSR55_01255.
3. 5-Amino-6-(5'-phosphoribosylamino)uracil => 5-Amino-6-(5'-phospho-D-ribitylamino)uracil. 5-Amino-6-(5'-phospho-D-ribitylamino)uracil + NADP+ <=> 5-Amino-6-(5'-phosphoribosylamino)uracil + NADPH + H+ (R03458, EC 1.1.1.193). Catalysed by diaminohydroxyphosphoribosylaminopyrimidine deaminase / 5-amino-6-(5-phosphoribosylamino)uracil reductase: BSR55_01255.
4. 5-Amino-6-(5'-phospho-D-ribitylamino)uracil => 5-Amino-6-(1-D-ribitylamino)uracil. Reaction R07280. No gene is listed for this step.
5. New starting compound: D-Ribulose 5-phosphate => L-3,4-Dihydroxybutan-2-one 4-phosphate. D-Ribulose 5-phosphate <=> L-3,4-Dihydroxybutan-2-one 4-phosphate + Formate (R07281, EC 4.1.99.12). Catalysed by 3,4-dihydroxy 2-butanone 4-phosphate synthase: BSR55_05060; 3,4-dihydroxy 2-butanone 4-phosphate synthase / GTP cyclohydrolase II: BSR55_20715.
6. 5-Amino-6-(1-D-ribitylamino)uracil + L-3,4-Dihydroxybutan-2-one 4-phosphate => 6,7-Dimethyl-8-(D-ribityl)lumazine. 5-Amino-6-(1-D-ribitylamino)uracil + L-3,4-Dihydroxybutan-2-one 4-phosphate <=> 6,7-Dimethyl-8-(D-ribityl)lumazine + 2 H2O + Orthophosphate (R04457, EC 2.5.1.78). Catalysed by 6,7-dimethyl-8-ribityllumazine synthase: BSR55_20720.
7. 6,7-Dimethyl-8-(D-ribityl)lumazine => Riboflavin. 2 6,7-Dimethyl-8-(D-ribityl)lumazine <=> Riboflavin + 5-Amino-6-(1-D-ribitylamino)uracil (R00066, EC 2.5.1.9). Catalysed by riboflavin synthase: BSR55_01265, BSR55_01685.
8. Riboflavin => FMN. ATP + Riboflavin <=> ADP + FMN (R00549, EC 2.7.1.26). Catalysed by riboflavin kinase / FMN adenylyltransferase: BSR55_20980.
9. FMN => FAD. ATP + FMN <=> Diphosphate + FAD (R00161, EC 2.7.7.2). Catalysed by riboflavin kinase / FMN adenylyltransferase: BSR55_20980.

[Ubiquinone biosynthesis, prokaryotes, chorismate (+ polyprenyl-PP) => ubiquinol (module M00117, partly present)]
1. Chorismate <=> 4-Hydroxybenzoate. 4-Hydroxybenzoate + Pyruvate <=> Chorismate (R01302, EC 4.1.3.40). Catalysed by chorismate lyase: BSR55_06890.
2. 4-Hydroxybenzoate + all-trans-Polyprenyl diphosphate => 4-Hydroxy-3-polyprenylbenzoate. all-trans-Polyprenyl diphosphate + 4-Hydroxybenzoate <=> 4-Hydroxy-3-polyprenylbenzoate + Diphosphate (R05000, EC 2.5.1.39). Catalysed by 4-hydroxybenzoate polyprenyltransferase: BSR55_06895.
3. 4-Hydroxy-3-polyprenylbenzoate => 2-Polyprenylphenol. Reaction R04985. No gene is listed for this step.
4. 2-Polyprenylphenol => 2-Polyprenyl-6-hydroxyphenol. 2-Polyprenylphenol + NADPH + H+ + Oxygen <=> 2-Polyprenyl-6-hydroxyphenol + NADP+ + H2O (R08768, EC 1.14.13.240). Catalysed by 2-polyprenylphenol 6-hydroxylase: BSR55_06350.
